lane122s000607_bin.2.p (franciscozorrilla/soil_auxo): Valine, leucine, and isoleucine metabolism
Organism: an organism or community that the file does not name
15 reactions and 10 genes.
The model file names no subsystems; reactions are grouped by the subsystem or pathway that their identifiers have in BiGG, VMH, KEGG or MetaCyc, so a group may be only a fragment of its pathway.

reaction | equation | compartment | EC | gene rule | PMID
Acetolactate synthase | H+ + 2 Pyruvate -> (S)-2-Acetolactate + CO2 | cytosol | 2.2.1.6 | NODE_158_length_2825_cov_1_497817_2 or NODE_285_length_2133_cov_1_265078_2 or (NODE_158_length_2825_cov_1_497817_2 and NODE_285_length_2133_cov_1_265078_2) | -
3-isopropylmalate dehydrogenase | 3-Carboxy-2-hydroxy-4-methylpentanoate + NAD+ -> 3-Carboxy-4-methyl-2-oxopentanoate + H+ + NADH | cytosol | 1.1.1.85 | NODE_315_length_2049_cov_0_641481_2 | -
2-Oxo-4-methyl-3-carboxypentanoate decarboxylation | 3-Carboxy-4-methyl-2-oxopentanoate + H+ -> 4-Methyl-2-oxopentanoate + CO2 | cytosol | 1.1.1.85 | none (spontaneous) | -
Leucine transaminase | 2-Oxoglutarate + L-Leucine <-> 4-Methyl-2-oxopentanoate + L-Glutamate | cytosol | 2.6.1.42, 2.6.1.6, 2.6.1.67 | NODE_91_length_3321_cov_1_505549_2 | -
Leucine transaminase (irreversible) | 4-Methyl-2-oxopentanoate + L-Glutamate -> 2-Oxoglutarate + L-Leucine | cytosol | 2.6.1.42, 2.6.1.6, 2.6.1.67 | NODE_210_length_2456_cov_1_163094_3 | -
Isoleucine transaminase | 2-Oxoglutarate + L-Isoleucine <-> (S)-3-Methyl-2-oxopentanoate + L-Glutamate | cytosol | 2.6.1.42 | NODE_210_length_2456_cov_1_163094_3 or NODE_91_length_3321_cov_1_505549_2 | -
Valine transaminase | 2-Oxoglutarate + L-Valine <-> 3-Methyl-2-oxobutanoate + L-Glutamate | cytosol | 2.6.1.42, 2.6.1.6 | NODE_210_length_2456_cov_1_163094_3 or NODE_91_length_3321_cov_1_505549_2 | -
2-isopropylmalate synthase | 3-Methyl-2-oxobutanoate + Acetyl-CoA + H2O -> 3-Carboxy-3-hydroxy-4-methylpentanoate + CoA + H+ | cytosol | 2.3.3.13 | NODE_285_length_2133_cov_1_265078_1 or NODE_361_length_1959_cov_1_760361_3 | -
2-isopropylmalate hydratase | 2-Isopropylmaleate + H2O <-> 3-Carboxy-3-hydroxy-4-methylpentanoate | cytosol | 4.2.1.33 | NODE_315_length_2049_cov_0_641481_1 | -
Valine dehydrogenase | H2O + NAD+ + L-Valine <-> 3-Methyl-2-oxobutanoate + H+ + NADH + Ammonium | cytosol | 1.4.1.23, 1.4.1.9 | NODE_126_length_3053_cov_1_356519_5 | -
L leucine dehydrogenase | H2O + L-Leucine + NAD+ <-> 4-Methyl-2-oxopentanoate + H+ + NADH + Ammonium | cytosol | 1.4.1.9 | NODE_126_length_3053_cov_1_356519_5 | -
3-isopropylmalate dehydratase | 3-Carboxy-2-hydroxy-4-methylpentanoate <-> 2-Isopropylmaleate + H2O | cytosol | 4.2.1.33 | NODE_315_length_2049_cov_0_641481_1 | -
L-threonine deaminase | L-Threonine -> 2-Oxobutanoate + Ammonium | cytosol | 4.3.1.19 | NODE_542_length_1436_cov_0_750552_2 | -
2-aceto-2-hydroxybutanoate synthase | 2-Oxobutanoate + H+ + Pyruvate -> (S)-2-Aceto-2-hydroxybutanoate + CO2 | cytosol | 2.2.1.6 | NODE_158_length_2825_cov_1_497817_2 or NODE_285_length_2133_cov_1_265078_2 or (NODE_158_length_2825_cov_1_497817_2 and NODE_285_length_2133_cov_1_265078_2) | -
Ketol-acid reductoisomerase (2-Acetolactate) | (S)-2-Aceto-2-hydroxybutanoate + H+ + NADPH <-> (R)-2,3-Dihydroxy-3-methylpentanoate + NADP+ | cytosol | 1.1.1.86 | - | -